# Cardiolipin Biosynthesis CL(12:0/14:1(11Z)/16:1(9Z)/20:1(11Z)) (SMP0005661, PW006459)

Organism: Saccharomyces cerevisiae
Category: Metabolite Pathway / Metabolic

## Summary
The biosynthesis of cardiolipin (CL) begins in the endoplasmic reticulum. Glycerone phosphate interacts with an NADPH resulting in the release of NADP and glycerol 3-phosphate. Glycerol 3-phosphate reacts with glycerol-3-phosphate O-acyltransferase resulting in the release of 1-acyl-sn-glycerol 3-phosphate (lysophosphatidic acid or LysoPA). The resulting compound reacts with an acyl-CoA via lysophosphatidate acyltransferase, resulting in the release of a phosphatidic acid (PA or 1,2-diacyl-sn-glycerol 3-phosphate). Phosphatidic acid is transported to the mitochondrial outer membrane. Once in, it gets transported into the mitochondrial inner membrane. The phosphatidic acid reacts with cytidine triphosphate through a phosphatidate cytidyltransferase resulting in the release of a CDP-diacylglycerol (CDP-DG). The resulting compound reacts with a glycerol 3-phosphate through a CDP-diacylglycerol-glycerol-3-phosphate 3-phosphatidyltransferase resulting in the release of cytidine monophosphate and phosphatidylglycerophosphate (PGP). PGP reacts with phosphatidylglycerophosphatase GEP4 resulting in the release of phosphatidylglycerol (PG). PG reacts with a CDP-DG through a cardiolipin synthase resulting in the release of CL and cytidine monophosphate. Cardiolipin remodelling begins with the removal of an acyl chain to form 1-monolysocardiolipin (1-MLCL) via the lipase Cld1p. This is followed by the enzyme Taz1p transferring an acyl chain from a phospholipid (e.g. phosphatidylcholine) to reform cardiolipin.

## Proteins
Glycerol-3-phosphate O-acyltransferase 2 (GPT2, P36148); Glycerol-3-phosphate O-acyltransferase 1 (SCT1, P32784); acyl-CoA:lyso-phospholipid acyltransferase (ALE1, Q08548); Probable 1-acyl-sn-glycerol-3-phosphate acyltransferase (SLC1, P33333); Lipase 4 (TGL4, P36165); Lysophosphatidic acid:oleoyl-CoA acyltransferase 1 (LOA1, Q06508); Lipase 5 (TGL5, Q12043); CDP-diacylglycerol--glycerol-3-phosphate 3-phosphatidyltransferase (PGS1, P25578); Phosphatidate cytidylyltransferase, mitochondrial (TAM41, P53230); Phosphatidylglycerophosphatase GEP4, mitochondrial (GEP4, P38812); Protein UPS1, mitochondrial (UPS1, Q05776); Mitochondrial distribution and morphology protein 34 (MDM34, P53083); Phosphatidate cytidylyltransferase (CDS1, P38221); Mitochondrial distribution and morphology protein 35 (MDM35, O60200); Maintenance of mitochondrial morphology protein 1 (MMM1, P41800); Mitochondrial distribution and morphology protein 10 (MDM10, P18409); Mitochondrial distribution and morphology protein 12 (MDM12, Q92328); Cardiolipin synthase (CMP-forming) (CRD1, Q07560); lipase Cldp1 (CENPK1137D_3078, N1P9W4); transacylase Taz1p (CENPK1137D_1833, N1NWI7)

## Metabolites
(2E)-Hexadecenoyl-CoA; 1-MLCL(0:0/16:0/16:0/16:0); 1-palmitoylglycerol 3-phosphate; 2-MLCL(16:0/16:0/16:0/0:0); CDP-DG(12:0/14:1(11Z)); CDP-DG(16:1(9Z)/20:1(11Z)); CL(12:0/14:1(11Z)/16:1(9Z)/20:1(11Z)); Coenzyme A; Cytidine monophosphate; Cytidine triphosphate; Glycerol 3-phosphate; Glycerone phosphate; Hydrogen Ion; NADP; NADPH; PA(12:0/14:1(11Z)); PG(16:0/16:0); PGP(16:0/16:0); Palmityl-CoA; Phosphate; Pyrophosphate; Water

## Steps
1. Hydrogen Ion + Glycerone phosphate + NADPH => NADP + Glycerol 3-phosphate
2. (2E)-Hexadecenoyl-CoA + Glycerol 3-phosphate => Coenzyme A + 1-palmitoylglycerol 3-phosphate; catalyst: Glycerol-3-phosphate O-acyltransferase (GPT2, SCT1)
3. Palmityl-CoA + 1-palmitoylglycerol 3-phosphate => Coenzyme A + PA(12:0/14:1(11Z)); catalyst: oleoyl-CoA: lysophosphatidate acyltransferase (LOA1, ALE1, TGL4, SLC1, TGL5)
4. Transport: PA(12:0/14:1(11Z)) [Endoplasmic Reticulum] => PA(12:0/14:1(11Z)) [Mitochondrial Outer Membrane]; transporter: ERMES COMPLEX (MMM1, MDM12, MDM10, MDM34)
5. Transport: PA(12:0/14:1(11Z)) [Mitochondrial Outer Membrane] => PA(12:0/14:1(11Z)) [Inner Membrane]; transporter: Ups1/Mdm35p heterodimer (UPS1, MDM35)
6. PA(12:0/14:1(11Z)) + Cytidine triphosphate + Hydrogen Ion => CDP-DG(12:0/14:1(11Z)) + Pyrophosphate; catalyst: Phosphatidate cytidylyltransferase (CDS1, TAM41); EC 2.7.7.41
7. CDP-DG(12:0/14:1(11Z)) + Glycerol 3-phosphate => Cytidine monophosphate + PGP(16:0/16:0) + Hydrogen Ion; catalyst: CDP-diacylglycerol--glycerol-3-phosphate 3-phosphatidyltransferase (PGS1); EC 2.7.8.5
8. Water + PGP(16:0/16:0) => PG(16:0/16:0) + Phosphate; catalyst: Phosphatidylglycerophosphatase GEP4, mitochondrial (GEP4); EC 3.1.3.27
9. PG(16:0/16:0) + CDP-DG(16:1(9Z)/20:1(11Z)) => Cytidine monophosphate + CL(12:0/14:1(11Z)/16:1(9Z)/20:1(11Z)) + Hydrogen Ion; catalyst: Cardiolipin synthase (CMP-forming) (CRD1); EC 2.7.8.41
10. CL(12:0/14:1(11Z)/16:1(9Z)/20:1(11Z)) => CL(12:0/14:1(11Z)/16:1(9Z)/20:1(11Z)) (the change is not specified)
11. CL(12:0/14:1(11Z)/16:1(9Z)/20:1(11Z)) => 1-MLCL(0:0/16:0/16:0/16:0); catalyst: lipase Cldp1 (CENPK1137D_3078)
12. 1-MLCL(0:0/16:0/16:0/16:0) => 2-MLCL(16:0/16:0/16:0/0:0)
13. 2-MLCL(16:0/16:0/16:0/0:0) => 2-MLCL(16:0/16:0/16:0/0:0) (the change is not specified)
14. 2-MLCL(16:0/16:0/16:0/0:0) => CL(12:0/14:1(11Z)/16:1(9Z)/20:1(11Z)); catalyst: transacylase Taz1p (CENPK1137D_1833)

## References
PMID 8196651, PMID 7961476, PMID 15210723, PMID 7476212, PMID 8789261, PMID 9169874, PMID 11544256, PMID 8196765, PMID 24374639, PMID 7608137, PMID 1332308, PMID 8972579, PMID 8203164